Pathway: Sulfur cycle - Hymenobacter latericius
KEGG pathway hyq01320
Organism: Hymenobacter latericius (Prokaryotes > Bacteria > Bacteroidota > Hymenobacter)
Derived from the reference map by orthology, which does not show that the pathway is active here.
Only part of this genome's gene assignments is listed here.
Class: Pathway map

[Reactions]
  Sulfate => Adenylyl sulfate. ATP + Sulfate <=> Diphosphate + Adenylyl sulfate (R00529, EC 2.7.7.4). Catalysed by sulfate adenylyltransferase subunit 2: cysD (OIS50_16970).
  Hydrogen sulfide => L-Cysteine. O-Acetyl-L-serine + Hydrogen sulfide <=> L-Cysteine + Acetate (R00897, EC 2.5.1.47). Catalysed by cysteine synthase: cysK (OIS50_10360).

[Modules complete in this genome]
  Cysteine biosynthesis, serine => cysteine (M00021)
